One subsystem of iJM658 (Fxe/biomodels), a genome-scale metabolic model of an organism or community that the file does not name: 21 reactions and 12 genes.

reaction | equation | compartment | EC | gene rule | PMID
catalase | 2 H2O2 → O2 + 2 H2O | cytosol | - | CgS9114_05767 | -
superoxide dismutase | 2 H + 2 O2S → H2O2 + O2 | extracellular space | - | CgS9114_12177 | -
ATP maintenance | H2O + ATP → PI + H + ADP | cytosol | - | - | -
additional reaction1 | H2O + COPR5 + SAM ⇌ SAH + 2 H + ACAL + COPR6 | cytosol | - | (CgS9114_11057 or CgS9114_13665) or CgS9114_07315 | -
spontaneous | H2O + HIUR → CO2 + H + RALIN | cytosol | - | - | -
malonate decarboxylase | MALN + H → CO2 + AC | cytosol | 4.1.1.88, 4.1.1.89 | CgS9114_05877 or CgS9114_05867 | -
FMNH2-dependent monooxygenase (butanesulfonate) | O2 + BUTSUL + H + FMNH2 → H2SO3 + H2O + BUTAL + FMN | cytosol | 1.14.14.5 | CgS9114_03098 | -
FMNH2-dependent monooxygenase | HYETHS + O2 + FMNH2 → H2SO3 + H2O + GLAL + FMN | cytosol | 1.14.14.5 | CgS9114_03098 | -
FMNH2-dependent monooxygenase (ethanesulfonate) | O2 + H + ETSUL + FMNH2 → H2SO3 + H2O + ACAL + FMN | cytosol | - | CgS9114_03098 | -
FMN-dependent monooxygenase (hexanesulfonate) | O2 + FMNH2 + HEXSUL → H2SO3 + HEAL + H2O + FMN | cytosol | - | CgS9114_03098 | -
FMNH2-dependent monooxygenase (methanesulfonate) | METSA + O2 + FMNH2 → H2SO3 + H2O + FMN + FALD | cytosol | 1.14.14.34 | CgS9114_03098 | -
FMNH2-dependent monooxygenase (sulfoacetate) | O2 + SULA + FMNH2 → H2SO3 + GLX + H2O + FMN | cytosol | - | CgS9114_03098 | -
phenylalanine racemase | H2O + PHE + ATP ⇌ DPHE + AMP + PPi + H | cytosol | - | CgS9114_00700 | -
trans-feruloyl-CoA synthase | FERU + COA + H + ATP → AMP + PI + FERUCOA | cytosol | - | - | -
ferulate degradation | O2 + FERU + AKG → 6HFERU + CO2 + SUCC | cytosol | - | - | -
vanillate monooxygenase | O2 + VAN + H + NADH → PCACE + NAD + H2O + FALD | cytosol | - | CgS9114_08886 and CgS9114_08881 | -
carbonic anhydrase (cynT) | HCO3 + H ⇌ CO2 + H2O | cytosol | - | CgS9114_00905 | -
branched-chain α-keto acid dehydrogenase complex | OBUT + NAD + COA → CO2 + PROPCOA + NADH | cytosol | - | - | -
Boundary reactions, cytosol, both ways: TRDRD; THZ; ACP.

Subsystem: Unassigned Reaction